Glyoxylate and dicarboxylate metabolism in Sarcophilus harrisii
Subsystem of Path2Models BMID000000142759, a genome-scale metabolic model of Sarcophilus harrisii. It holds 25 reactions and 31 genes.
The model assigns no subsystems; reactions are grouped by the KEGG pathway of their KEGG reaction, so a group may be only a fragment of its pathway. Arrows are two-way because the pipeline did not curate directions.

reaction | equation | compartment | EC | gene rule | PMID
MNXR30609_i: isocitrate hydro-lyase (cis-aconitate-forming) | H2O + cis-aconitate(3-) ⇌ isocitrate(3-) | intracellular | 4.2.1.3 | ACO1 or ACO2 | -
MNXR443_i: citrate hydro-lyase (cis-aconitate-forming) | H2O + cis-aconitate(3-) ⇌ citrate | intracellular | 4.2.1.3, 4.2.1.4 | ACO1 or ACO2 | -
MNXR1298_i: acetyl-CoA:oxaloacetate C-acetyltransferase (thioester-hydrolysing) | H2O + acetyl-CoA(4-) + oxaloacetate ⇌ H(+) + CoA + citrate | intracellular | 2.3.3.1, 2.3.3.3, 4.1.3.7 | CS or ACLY | -
MNXR341_i: Acetyl-CoA:acetyl-CoA C-acetyltransferase | CoA + acetoacetyl-CoA(4-) ⇌ 2 acetyl-CoA(4-) | intracellular | 2.3.1.16, 2.3.1.9 | ACAT2 or ACAT1 | -
MNXR32767_i: L-Glutamate:ammonia ligase (ADP-forming) | H(+) + L-glutamine zwitterion + ADP + phosphate ⇌ NH4(+) + ATP + L-glutamate | intracellular | 6.3.1.2 | GLUL or GLS2 or GLS | -
MNXR33777_i: Glycine:2-oxoglutarate aminotransferase | 2-oxoglutarate + glycine ⇌ glyoxylate + L-glutamate | intracellular | 2.6.1.4, 2.6.1.44 | AGXT2 or AGXT or DAO | -
MNXR5465_i: L-Serine:glyoxylate aminotransferase | L-serine + glyoxylate ⇌ glycine + 3-hydroxypyruvate | intracellular | 2.6.1.45 | AGXT | -
MNXR2619_i: 5,10-Methylenetetrahydrofolate:glycine hydroxymethyltransferase | (6R)-5,10-methylenetetrahydrofolate + H2O + glycine ⇌ L-serine + (6S)-5,6,7,8-tetrahydrofolate | intracellular | 2.1.2.1 | SHMT2 or AMT | -
MNXR2758_i: glycine synthase | glycine + (6S)-5,6,7,8-tetrahydrofolate + NAD(+) ⇌ NADH(2-) + CO(2) + NH4(+) + (6R)-5,10-methylenetetrahydrofolate | intracellular | 1.4.4.2, 1.8.1.4, 2.1.2.10 | 100918686 | -
MNXR3464_i: (S)-malate:NAD+ oxidoreductase | H(+) + NADH(2-) + oxaloacetate ⇌ NAD(+) + (S)-malate | intracellular | 1.1.1.299, 1.1.1.37, 1.1.1.38 | MDH1 or MDH2 | -
MNXR2769_i: D-Glycerate:NAD+ 2-oxidoreductase | H(+) + NADH(2-) + 3-hydroxypyruvate ⇌ D-glycerate + NAD(+) | intracellular | 1.1.1.26, 1.1.1.29, 1.1.1.79, 1.1.1.81 | GRHPR | -
MNXR2756_i: ATP:(R)-glycerate 3-phosphotransferase | H(+) + 3-phospho-D-glycerate + ADP ⇌ D-glycerate + ATP | intracellular | 2.7.1.31 | GLYCTK | -
MNXR3016_i: D-Glycerate:NADP+ 2-oxidoreductase | H(+) + 3-hydroxypyruvate + NADPH ⇌ D-glycerate + NADP(+) | intracellular | 1.1.1.79, 1.1.1.81, 1.1.1.92 | GRHPR | -
MNXR2760_i: glycolate:NADP+ oxidoreductase | H(+) + NADPH + glyoxylate ⇌ glycolate + NADP(+) | intracellular | 1.1.1.26, 1.1.1.79 | GRHPR or HAO2 or HAO1 | -
MNXR2764_i: Glycolate:oxygen 2-oxidoreductase | hydrogen peroxide + glyoxylate ⇌ glycolate + dioxygen | intracellular | 1.1.3.-, 1.1.3.15 | HAO2 or HAO1 or GRHPR | -
MNXR4193_i: 2-Phosphoglycolate phosphohydrolase | H2O + 2-phosphonatoglycolate(3-) ⇌ glycolate + phosphate | intracellular | 3.1.3.18 | LOC100915003 | -
MNXR2759_i: Glycolate:NAD+ oxidoreductase | H(+) + NADH(2-) + glyoxylate ⇌ glycolate + NAD(+) | intracellular | 1.1.1.26, 1.1.1.29, 1.1.1.79 | HAO2 or GRHPR or HAO1 | -
MNXR1045_i: hydrogen-peroxide:hydrogen-peroxide oxidoreductase | 2 H2O + dioxygen ⇌ 2 hydrogen peroxide | intracellular | 1.11.1.21, 1.11.1.6 | CAT | -
MNXR3014_i: hydroxypyruvate aldose-ketose-isomerase | 3-hydroxypyruvate ⇌ 2-hydroxy-3-oxopropanoate | intracellular | 5.3.1.22 | HYI | -
MNXR3604_i: (R)-Methylmalonyl-CoA CoA-carbonylmutase | succinyl-CoA(5-) ⇌ (R)-methylmalonyl-CoA(5-) | intracellular | 5.4.99.2 | MMUT | -
MNXR3601_i: Methylmalonyl-CoA epimerase | (R)-methylmalonyl-CoA(5-) ⇌ (S)-methylmalonyl-CoA(5-) | intracellular | 5.1.99.1 | MCEE | -
MNXR4384_i: Propanoyl-CoA:carbon-dioxide ligase (ADP-forming) | H(+) + (S)-methylmalonyl-CoA(5-) + ADP + phosphate ⇌ ATP + bicarbonate + propionyl-CoA(4-) | intracellular | 6.4.1.3 | PCCB or PCCA | -
MNXR6633_i: N-Formyl-L-aspartate amidohydrolase | H2O + N-formyl-L-aspartate(2-) ⇌ formate + L-aspartate(1-) | intracellular | 3.5.1.15, 3.5.1.8 | ASPA or ACY3 | -
MNXR2258_i: N-Formyl-L-kynurenine amidohydrolase | H(+) + L-kynurenine zwitterion + formate ⇌ N-formyl-L-kynurenine zwitterion + H2O | intracellular | 3.5.1.9 | AFMID | -
MNXR61288_i: (2S)-ethylmalonyl-CoA epimerase | (2S)-ethylmalonyl-CoA ⇌ (S)-ethylmalonyl-CoA | intracellular | 5.1.99.1 | MCEE | -